One subsystem of modelSCE_hLF (edkerk/pcSecYeastSpecies), a genome-scale metabolic model of Saccharomyces cerevisiae S288C: 9745 reactions and 290 genes (part 26 of 43).
The model file names no subsystems; reactions are grouped by the subsystem or pathway that their identifiers have in BiGG, VMH, KEGG or MetaCyc, so a group may be only a fragment of its pathway.

- H2O [cytoplasm] + YJR013W_translocate_3 [cytoplasm] => YJR013W [endoplasmic reticulum] + YJR013W_sp [endoplasmic reticulum]. YJR013W Signal peptidase, no gene assigned.
- YJR013W_sp [endoplasmic reticulum] => YJR013W_sp [cytoplasm]. YJR013W_export sp to cytosol, no gene assigned.
- YJR013W_GPI_G1 [endoplasmic reticulum] => palmitate [endoplasmic reticulum membrane] + YJR013W_GPI_G2 [endoplasmic reticulum]. YJR013W_GPI_removes the acyl chain from the inositol_Bst1p, no gene assigned.
- 8 Ubiquitin_for_Transfer [cytoplasm] + YJR013W_GPI_G6_misf_G5 [endoplasmic reticulum] => 8 Ubiquitin [cytoplasm] + YJR013W_GPI_G6_misf_G6 [cytoplasm]. YJR013W GPI G6 ERADM sec Sbh1p Sss1p Ssh1p Cdc48p Ubx2p Ufd1p Npl4p complex, no gene assigned.
- YJR013W_GPI_G6_GPI_G1_COP [endoplasmic reticulum] => YJR013W_GPI_G6_GPI_G2_COP [cytoplasm]. YJR013W_GPI_G6_COPII_GPI_ERGLB_Sec13p_Sec31p_Sec16p_Sed4p_Sec5p_Sec17p COPII formation, no gene assigned.
- H2O [cytoplasm] + GTP [cytoplasm] + YJR013W_GPI_G6_GPI_G2_COP [cytoplasm] => H+ [cytoplasm] + phosphate [cytoplasm] + GDP [cytoplasm] + YJR013W_GPI_G6 [Golgi]. YJR013W_GPI_G6_COPII_GPI_ERGLB_Ypt1p_Uso1p_bug1p_Bet3p_Bet5p_Trs20p_Trs23p_Trs31p_Trs33p COPII fusion, no gene assigned.
- 2 H2O [cytoplasm] + 2 GTP [cytoplasm] + YJR013W_GPI_G6_mature [Golgi] => 2 H+ [cytoplasm] + 2 phosphate [cytoplasm] + 2 GDP [cytoplasm] + YJR013W_GPI_G6_mature_COPI_G1 [cytoplasm]. YJR013W GPI G6 mature GLER COPI formation Arf1p Gea1p Gea2p Rer1p Erd2p Cop1p Sec26p Sec27p Sec21p Ret2p Sec28p Ret3p, no gene assigned.
- YJR013W_GPI_G6_mature_COPI_G1 [cytoplasm] => YJR013W_mature [endoplasmic reticulum]. YJR013W GPI G6 mature GLER COPI uncoating and fission Rer1p Ret2p Cop1p Sec27p Sec21p Bet1p, no gene assigned.
- YJR013W_mature [endoplasmic reticulum] => YJR013W_folding [endoplasmic reticulum membrane]. YJR013W_GPI_G6_mature_GLER3_final demand, no gene assigned.
- YJR016C_peptide [cytoplasm] => YJR016C_peptide [mitochondrion]. Importing YJR016C into m, no gene assigned.
- YJR016C_subunit [mitochondrion] => YJR016C_subunit [cytoplasm]. export YJR016C subunit from m, no gene assigned.
- YJR019C_peptide [cytoplasm] => YJR019C_peptide [mitochondrion]. Importing YJR019C into m, no gene assigned.
- YJR019C_subunit [mitochondrion] => YJR019C_subunit [cytoplasm]. export YJR019C subunit from m, no gene assigned.
- 20 H2O [cytoplasm] + 20 ATP [cytoplasm] + YJR040W_translocate_3 [cytoplasm] => 20 H+ [cytoplasm] + 20 phosphate [cytoplasm] + 20 ADP [cytoplasm] + YJR040W [endoplasmic reticulum]. YJR040W_Post_translation_PSTA_sec_BIP_NEFS_complex, no gene assigned.
- 8 Ubiquitin_for_Transfer [cytoplasm] + YJR040W_misf_G5 [endoplasmic reticulum] => 8 Ubiquitin [cytoplasm] + YJR040W_misf_G6 [cytoplasm]. YJR040W_Survaliancecplx formation of misfoled protein_Yos9p_Hrd1p_Hrd3p, no gene assigned.
- YJR040W_COP_coated [endoplasmic reticulum] => YJR040W_COP_coated [cytoplasm]. YJR040W_COPII_common_ERGLA_Sec12p_Sar1p_Sec23p_Sec24p_Erv29p COPII formation, no gene assigned.
- H2O [cytoplasm] + GTP [cytoplasm] + YJR040W_COP_coated [cytoplasm] => H+ [cytoplasm] + phosphate [cytoplasm] + GDP [cytoplasm] + YJR040W [Golgi]. YJR040W_COPII_common_ERGLA_Ypt1p_Uso1p_bug1p_Bet3p_Bet5p_Trs20p_Trs23p_Trs31p_Trs33p COPII fusion, no gene assigned.
- H2O [cytoplasm] + GTP [cytoplasm] + YJR040W_mature [Golgi] => H+ [cytoplasm] + phosphate [cytoplasm] + GDP [cytoplasm] + YJR040W_folding [cell envelope]. YJR040W mature LDSV Arf1p Sec3p Sec5p Sec6p Sec8p Sec10p Sec15p Exo70p Exo84p Sec4p Chc1p Clc1p, no gene assigned.
- YJR040W_folding [cell envelope] => r_4263_fwd_complex [cytoplasm]. r_4263_fwd_complex_formation, no gene assigned.
- YJR040W_folding [cell envelope] => r_4263_rvs_complex [cytoplasm]. r_4263_rvs_complex_formation, no gene assigned.
- YJR048W_peptide [cytoplasm] => YJR048W_peptide [mitochondrion]. Importing YJR048W into m, no gene assigned.
- YJR048W_subunit [mitochondrion] => YJR048W_subunit [cytoplasm]. export YJR048W subunit from m, no gene assigned.
- YJR051W_peptide [cytoplasm] => YJR051W_peptide [mitochondrion]. Importing YJR051W into m, no gene assigned.
- YJR051W_subunit [mitochondrion] => YJR051W_subunit [cytoplasm]. export YJR051W subunit from m, no gene assigned.
- YJR057W_peptide [cytoplasm] => YJR057W_peptide [nucleus]. Importing YJR057W into n, no gene assigned.
- YJR057W_subunit [nucleus] => YJR057W_subunit [cytoplasm]. export YJR057W subunit from n, no gene assigned.
- 5 H2O [cytoplasm] + 5 ATP [cytoplasm] + YJR073C_translocate_3 [cytoplasm] => 5 H+ [cytoplasm] + 5 phosphate [cytoplasm] + 5 ADP [cytoplasm] + YJR073C [endoplasmic reticulum]. YJR073C_Post_translation_PSTA_sec_BIP_NEFS_complex, no gene assigned.
- 8 Ubiquitin_for_Transfer [cytoplasm] + YJR073C_misf_G5 [endoplasmic reticulum] => 8 Ubiquitin [cytoplasm] + YJR073C_misf_G6 [cytoplasm]. YJR073C_Survaliancecplx formation of misfoled protein_Yos9p_Hrd1p_Hrd3p, no gene assigned.
- YJR073C_COP_coated [endoplasmic reticulum] => YJR073C_COP_coated [cytoplasm]. YJR073C_COPII_common_ERGLA_Sec12p_Sar1p_Sec23p_Sec24p_Erv29p COPII formation, no gene assigned.
- H2O [cytoplasm] + GTP [cytoplasm] + YJR073C_COP_coated [cytoplasm] => H+ [cytoplasm] + phosphate [cytoplasm] + GDP [cytoplasm] + YJR073C [Golgi]. YJR073C_COPII_common_ERGLA_Ypt1p_Uso1p_bug1p_Bet3p_Bet5p_Trs20p_Trs23p_Trs31p_Trs33p COPII fusion, no gene assigned.
- H2O [cytoplasm] + GTP [cytoplasm] + YJR073C_mature [Golgi] => H+ [cytoplasm] + phosphate [cytoplasm] + GDP [cytoplasm] + YJR073C_folding [cell envelope]. YJR073C mature LDSV Arf1p Sec3p Sec5p Sec6p Sec8p Sec10p Sec15p Exo70p Exo84p Sec4p Chc1p Clc1p, no gene assigned.
- YJR073C_folding [cell envelope] => r_2488_2_complex [cytoplasm]. r_2488_2_complex_formation, no gene assigned.
- YJR073C_folding [cell envelope] => r_2489_2_complex [cytoplasm]. r_2489_2_complex_formation, no gene assigned.
- YJR073C_folding [cell envelope] => r_2490_2_complex [cytoplasm]. r_2490_2_complex_formation, no gene assigned.
- YJR073C_folding [cell envelope] => r_2491_2_complex [cytoplasm]. r_2491_2_complex_formation, no gene assigned.
- YJR073C_folding [cell envelope] => r_2492_2_complex [cytoplasm]. r_2492_2_complex_formation, no gene assigned.
- YJR073C_folding [cell envelope] => r_2493_2_complex [cytoplasm]. r_2493_2_complex_formation, no gene assigned.
- YJR073C_folding [cell envelope] => r_2494_2_complex [cytoplasm]. r_2494_2_complex_formation, no gene assigned.
- YJR073C_folding [cell envelope] => r_2495_2_complex [cytoplasm]. r_2495_2_complex_formation, no gene assigned.
- YJR073C_folding [cell envelope] => r_2496_complex [cytoplasm]. r_2496_complex_formation, no gene assigned.
- YJR073C_folding [cell envelope] => r_2497_complex [cytoplasm]. r_2497_complex_formation, no gene assigned.
- YJR073C_folding [cell envelope] => r_2498_complex [cytoplasm]. r_2498_complex_formation, no gene assigned.
- YJR073C_folding [cell envelope] => r_2499_complex [cytoplasm]. r_2499_complex_formation, no gene assigned.
- YJR073C_folding [cell envelope] => r_2500_complex [cytoplasm]. r_2500_complex_formation, no gene assigned.
- YJR073C_folding [cell envelope] => r_2501_complex [cytoplasm]. r_2501_complex_formation, no gene assigned.
- YJR073C_folding [cell envelope] => r_2502_complex [cytoplasm]. r_2502_complex_formation, no gene assigned.
- YJR073C_folding [cell envelope] => r_2503_complex [cytoplasm]. r_2503_complex_formation, no gene assigned.
- YJR073C_folding [cell envelope] => r_2504_complex [cytoplasm]. r_2504_complex_formation, no gene assigned.
- YJR073C_folding [cell envelope] => r_2505_complex [cytoplasm]. r_2505_complex_formation, no gene assigned.
- YJR073C_folding [cell envelope] => r_2506_complex [cytoplasm]. r_2506_complex_formation, no gene assigned.
- YJR073C_folding [cell envelope] => r_2507_complex [cytoplasm]. r_2507_complex_formation, no gene assigned.
- YJR073C_folding [cell envelope] => r_2508_complex [cytoplasm]. r_2508_complex_formation, no gene assigned.
- YJR073C_folding [cell envelope] => r_2509_complex [cytoplasm]. r_2509_complex_formation, no gene assigned.
- YJR073C_folding [cell envelope] => r_2510_complex [cytoplasm]. r_2510_complex_formation, no gene assigned.
- YJR073C_folding [cell envelope] => r_2511_complex [cytoplasm]. r_2511_complex_formation, no gene assigned.
- YJR077C_peptide [cytoplasm] => YJR077C_peptide [mitochondrion]. Importing YJR077C into m, no gene assigned.
- YJR077C_subunit [mitochondrion] => YJR077C_subunit [cytoplasm]. export YJR077C subunit from m, no gene assigned.
- YJR095W_peptide [cytoplasm] => YJR095W_peptide [mitochondrion]. Importing YJR095W into m, no gene assigned.
- YJR095W_subunit [mitochondrion] => YJR095W_subunit [cytoplasm]. export YJR095W subunit from m, no gene assigned.
- 4 H2O [cytoplasm] + 4 ATP [cytoplasm] + YJR104C_translocate_3 [cytoplasm] => 4 H+ [cytoplasm] + 4 phosphate [cytoplasm] + 4 ADP [cytoplasm] + YJR104C [endoplasmic reticulum]. YJR104C_Post_translation_PSTA_sec_BIP_NEFS_complex, no gene assigned.
- 8 Ubiquitin_for_Transfer [cytoplasm] + YJR104C_DSB_misf_G5 [endoplasmic reticulum] => 8 Ubiquitin [cytoplasm] + YJR104C_DSB_misf_G6 [cytoplasm]. YJR104C_DSB_Survaliancecplx formation of misfoled protein_Yos9p_Hrd1p_Hrd3p, no gene assigned.
- YJR104C_DSB_COP_coated [endoplasmic reticulum] => YJR104C_DSB_COP_coated [cytoplasm]. YJR104C_DSB_COPII_common_ERGLA_Sec12p_Sar1p_Sec23p_Sec24p_Erv29p COPII formation, no gene assigned.
- H2O [cytoplasm] + GTP [cytoplasm] + YJR104C_DSB_COP_coated [cytoplasm] => H+ [cytoplasm] + phosphate [cytoplasm] + GDP [cytoplasm] + YJR104C_DSB [Golgi]. YJR104C_DSB_COPII_common_ERGLA_Ypt1p_Uso1p_bug1p_Bet3p_Bet5p_Trs20p_Trs23p_Trs31p_Trs33p COPII fusion, no gene assigned.
- YJR104C_DSB_mature [Golgi] => YJR104C_folding [cytoplasm]. YJR104C DSB mature transportFromGolgiToOthercompartment, no gene assigned.
- YJR105W_peptide [cytoplasm] => YJR105W_peptide [nucleus]. Importing YJR105W into n, no gene assigned.
- YJR105W_subunit [nucleus] => YJR105W_subunit [cytoplasm]. export YJR105W subunit from n, no gene assigned.
- YJR121W_peptide [cytoplasm] => YJR121W_peptide [mitochondrion]. Importing YJR121W into m, no gene assigned.
- YJR121W_subunit [mitochondrion] => YJR121W_subunit [cytoplasm]. export YJR121W subunit from m, no gene assigned.
- H2O [cytoplasm] + YJR131W_translocate_3 [cytoplasm] => YJR131W [endoplasmic reticulum] + YJR131W_sp [endoplasmic reticulum]. YJR131W Signal peptidase, no gene assigned.
- YJR131W_sp [endoplasmic reticulum] => YJR131W_sp [cytoplasm]. YJR131W_export sp to cytosol, no gene assigned.
- 8 Ubiquitin_for_Transfer [cytoplasm] + YJR131W_DSB_M9_misf_G5 [endoplasmic reticulum] => 8 Ubiquitin [cytoplasm] + YJR131W_DSB_M9_misf_G6 [cytoplasm]. YJR131W DSB M9 ERADM sec Sbh1p Sss1p Ssh1p Cdc48p Ubx2p Ufd1p Npl4p complex, no gene assigned.
- YJR131W_DSB_M9_misf_G6 [cytoplasm] => 6 N-acetyl-alpha-D-glucosamine 1-phosphate [cytoplasm] + 21 D-mannose [endoplasmic reticulum] + YJR131W_misfolding [cytoplasm]. YJR131W DSB M9 ERAD sec Dsk2p Rad23p Png1p Uba1p complex, no gene assigned.
- YJR131W_DSB_M8_COP_coated [endoplasmic reticulum] => YJR131W_DSB_M8_COP_coated [cytoplasm]. YJR131W_DSB_M8_COPII_common_ERGLA_Sec12p_Sar1p_Sec23p_Sec24p_Erv29p COPII formation, no gene assigned.
- H2O [cytoplasm] + GTP [cytoplasm] + YJR131W_DSB_M8_COP_coated [cytoplasm] => H+ [cytoplasm] + phosphate [cytoplasm] + GDP [cytoplasm] + YJR131W_DSB_M8 [Golgi]. YJR131W_DSB_M8_COPII_common_ERGLA_Ypt1p_Uso1p_bug1p_Bet3p_Bet5p_Trs20p_Trs23p_Trs31p_Trs33p COPII fusion, no gene assigned.
- 2 H2O [cytoplasm] + 2 GTP [cytoplasm] + YJR131W_DSB_M8_GNG_G4_mature [Golgi] => 2 H+ [cytoplasm] + 2 phosphate [cytoplasm] + 2 GDP [cytoplasm] + YJR131W_DSB_M8_GNG_G4_mature_COPI_G1 [cytoplasm]. YJR131W DSB M8 GNG G4 mature GLER COPI formation Arf1p Gea1p Gea2p Rer1p Erd2p Cop1p Sec26p Sec27p Sec21p Ret2p Sec28p Ret3p, no gene assigned.
- YJR131W_DSB_M8_GNG_G4_mature_COPI_G1 [cytoplasm] => YJR131W_mature [endoplasmic reticulum]. YJR131W DSB M8 GNG G4 mature GLER COPI uncoating and fission Rer1p Ret2p Cop1p Sec27p Sec21p Bet1p, no gene assigned.
- YJR131W_mature [endoplasmic reticulum] => YJR131W_folding [endoplasmic reticulum membrane]. YJR131W_DSB_M8_GNG_G4_mature_GLER3_final demand, no gene assigned.
- YJR131W_folding [endoplasmic reticulum membrane] => r_4271_1_fwd_complex [cytoplasm]. r_4271_1_fwd_complex_formation, no gene assigned.
- YJR131W_folding [endoplasmic reticulum membrane] => r_4271_1_rvs_complex [cytoplasm]. r_4271_1_rvs_complex_formation, no gene assigned.
- YJR131W_folding [endoplasmic reticulum membrane] => r_4272_1_fwd_complex [cytoplasm]. r_4272_1_fwd_complex_formation, no gene assigned.
- YJR131W_folding [endoplasmic reticulum membrane] => r_4272_1_rvs_complex [cytoplasm]. r_4272_1_rvs_complex_formation, no gene assigned.
- YJR139C_peptide [cytoplasm] => YJR139C_peptide [nucleus]. Importing YJR139C into n, no gene assigned.
- YJR139C_subunit [nucleus] => YJR139C_subunit [cytoplasm]. export YJR139C subunit from n, no gene assigned.
- 19 H2O [cytoplasm] + 19 ATP [cytoplasm] + YJR143C_translocate_3 [cytoplasm] => 19 H+ [cytoplasm] + 19 phosphate [cytoplasm] + 19 ADP [cytoplasm] + YJR143C [endoplasmic reticulum]. YJR143C_Post_translation_PSTA_sec_BIP_NEFS_complex, no gene assigned.
- 8 Ubiquitin_for_Transfer [cytoplasm] + YJR143C_M9_misf_G5 [endoplasmic reticulum] => 8 Ubiquitin [cytoplasm] + YJR143C_M9_misf_G6 [cytoplasm]. YJR143C M9 ERADM sec Sbh1p Sss1p Ssh1p Cdc48p Ubx2p Ufd1p Npl4p complex, no gene assigned.
- YJR143C_M9_misf_G6 [cytoplasm] => 2 N-acetyl-alpha-D-glucosamine 1-phosphate [cytoplasm] + 7 D-mannose [endoplasmic reticulum] + YJR143C_misfolding [cytoplasm]. YJR143C M9 ERAD sec Dsk2p Rad23p Png1p Uba1p complex, no gene assigned.
- YJR143C_M8_COP_coated [endoplasmic reticulum] => YJR143C_M8_COP_coated [cytoplasm]. YJR143C_M8_COPII_common_ERGLA_Sec12p_Sar1p_Sec23p_Sec24p_Erv29p COPII formation, no gene assigned.
- H2O [cytoplasm] + GTP [cytoplasm] + YJR143C_M8_COP_coated [cytoplasm] => H+ [cytoplasm] + phosphate [cytoplasm] + GDP [cytoplasm] + YJR143C_M8 [Golgi]. YJR143C_M8_COPII_common_ERGLA_Ypt1p_Uso1p_bug1p_Bet3p_Bet5p_Trs20p_Trs23p_Trs31p_Trs33p COPII fusion, no gene assigned.
- 2 H2O [cytoplasm] + 2 GTP [cytoplasm] + YJR143C_M8_GNG_G4_mature [Golgi] => 2 H+ [cytoplasm] + 2 phosphate [cytoplasm] + 2 GDP [cytoplasm] + YJR143C_M8_GNG_G4_mature_COPI_G1 [cytoplasm]. YJR143C M8 GNG G4 mature GLER COPI formation Arf1p Gea1p Gea2p Rer1p Erd2p Cop1p Sec26p Sec27p Sec21p Ret2p Sec28p Ret3p, no gene assigned.
- YJR143C_M8_GNG_G4_mature_COPI_G1 [cytoplasm] => YJR143C_mature [endoplasmic reticulum]. YJR143C M8 GNG G4 mature GLER COPI uncoating and fission Rer1p Ret2p Cop1p Sec27p Sec21p Bet1p, no gene assigned.
- YJR143C_mature [endoplasmic reticulum] => YJR143C_folding [endoplasmic reticulum membrane]. YJR143C_M8_GNG_G4_mature_GLER3_final demand, no gene assigned.
- YJR143C_folding [endoplasmic reticulum membrane] => r_0362_3_complex [cytoplasm]. r_0362_3_complex_formation, no gene assigned.
- 14 H2O [cytoplasm] + 14 ATP [cytoplasm] + YJR152W_translocate_3 [cytoplasm] => 14 H+ [cytoplasm] + 14 phosphate [cytoplasm] + 14 ADP [cytoplasm] + YJR152W [endoplasmic reticulum]. YJR152W_Post_translation_PSTA_sec_BIP_NEFS_complex, no gene assigned.
- 8 Ubiquitin_for_Transfer [cytoplasm] + YJR152W_misf_G5 [endoplasmic reticulum] => 8 Ubiquitin [cytoplasm] + YJR152W_misf_G6 [cytoplasm]. YJR152W_Survaliancecplx formation of misfoled protein_Yos9p_Hrd1p_Hrd3p, no gene assigned.
- YJR152W_COP_coated [endoplasmic reticulum] => YJR152W_COP_coated [cytoplasm]. YJR152W_COPII_common_ERGLA_Sec12p_Sar1p_Sec23p_Sec24p_Erv29p COPII formation, no gene assigned.
- H2O [cytoplasm] + GTP [cytoplasm] + YJR152W_COP_coated [cytoplasm] => H+ [cytoplasm] + phosphate [cytoplasm] + GDP [cytoplasm] + YJR152W [Golgi]. YJR152W_COPII_common_ERGLA_Ypt1p_Uso1p_bug1p_Bet3p_Bet5p_Trs20p_Trs23p_Trs31p_Trs33p COPII fusion, no gene assigned.
- H2O [cytoplasm] + GTP [cytoplasm] + YJR152W_mature [Golgi] => H+ [cytoplasm] + phosphate [cytoplasm] + GDP [cytoplasm] + YJR152W_folding [cell envelope]. YJR152W mature LDSV Arf1p Sec3p Sec5p Sec6p Sec8p Sec10p Sec15p Exo70p Exo84p Sec4p Chc1p Clc1p, no gene assigned.
- YJR152W_folding [cell envelope] => r_1113_complex [cytoplasm]. r_1113_complex_formation, no gene assigned.
- YJR152W_folding [cell envelope] => r_4361_1_fwd_complex [cytoplasm]. r_4361_1_fwd_complex_formation, no gene assigned.
- YJR152W_folding [cell envelope] => r_4361_1_rvs_complex [cytoplasm]. r_4361_1_rvs_complex_formation, no gene assigned.
- YJR152W_folding [cell envelope] => r_4387_1_fwd_complex [cytoplasm]. r_4387_1_fwd_complex_formation, no gene assigned.
- YJR152W_folding [cell envelope] => r_4387_1_rvs_complex [cytoplasm]. r_4387_1_rvs_complex_formation, no gene assigned.
- YJR152W_folding [cell envelope] => r_4398_1_fwd_complex [cytoplasm]. r_4398_1_fwd_complex_formation, no gene assigned.
- YJR152W_folding [cell envelope] => r_4398_1_rvs_complex [cytoplasm]. r_4398_1_rvs_complex_formation, no gene assigned.
- YJR152W_folding [cell envelope] => r_4402_1_fwd_complex [cytoplasm]. r_4402_1_fwd_complex_formation, no gene assigned.
- YJR152W_folding [cell envelope] => r_4402_1_rvs_complex [cytoplasm]. r_4402_1_rvs_complex_formation, no gene assigned.
- YJR152W_folding [cell envelope] => r_4404_1_fwd_complex [cytoplasm]. r_4404_1_fwd_complex_formation, no gene assigned.
- YJR152W_folding [cell envelope] => r_4404_1_rvs_complex [cytoplasm]. r_4404_1_rvs_complex_formation, no gene assigned.
- YJR152W_folding [cell envelope] => r_4408_1_fwd_complex [cytoplasm]. r_4408_1_fwd_complex_formation, no gene assigned.
- YJR152W_folding [cell envelope] => r_4408_1_rvs_complex [cytoplasm]. r_4408_1_rvs_complex_formation, no gene assigned.
- YJR152W_folding [cell envelope] => r_4424_1_fwd_complex [cytoplasm]. r_4424_1_fwd_complex_formation, no gene assigned.
- YJR152W_folding [cell envelope] => r_4424_1_rvs_complex [cytoplasm]. r_4424_1_rvs_complex_formation, no gene assigned.
- YJR152W_folding [cell envelope] => r_4429_1_fwd_complex [cytoplasm]. r_4429_1_fwd_complex_formation, no gene assigned.
- YJR152W_folding [cell envelope] => r_4429_1_rvs_complex [cytoplasm]. r_4429_1_rvs_complex_formation, no gene assigned.
- YJR152W_folding [cell envelope] => r_4437_1_fwd_complex [cytoplasm]. r_4437_1_fwd_complex_formation, no gene assigned.
- YJR152W_folding [cell envelope] => r_4437_1_rvs_complex [cytoplasm]. r_4437_1_rvs_complex_formation, no gene assigned.
- YJR152W_folding [cell envelope] => r_4448_1_fwd_complex [cytoplasm]. r_4448_1_fwd_complex_formation, no gene assigned.
- YJR152W_folding [cell envelope] => r_4448_1_rvs_complex [cytoplasm]. r_4448_1_rvs_complex_formation, no gene assigned.
- YJR152W_folding [cell envelope] => r_4471_1_fwd_complex [cytoplasm]. r_4471_1_fwd_complex_formation, no gene assigned.
- YJR152W_folding [cell envelope] => r_4471_1_rvs_complex [cytoplasm]. r_4471_1_rvs_complex_formation, no gene assigned.
- YJR152W_folding [cell envelope] => r_4473_1_fwd_complex [cytoplasm]. r_4473_1_fwd_complex_formation, no gene assigned.
- YJR152W_folding [cell envelope] => r_4473_1_rvs_complex [cytoplasm]. r_4473_1_rvs_complex_formation, no gene assigned.
- H2O [cytoplasm] + YJR153W_translocate_3 [cytoplasm] => YJR153W [endoplasmic reticulum] + YJR153W_sp [endoplasmic reticulum]. YJR153W Signal peptidase, no gene assigned.
- YJR153W_sp [endoplasmic reticulum] => YJR153W_sp [cytoplasm]. YJR153W_export sp to cytosol, no gene assigned.
- 8 Ubiquitin_for_Transfer [cytoplasm] + YJR153W_M9_misf_G5 [endoplasmic reticulum] => 8 Ubiquitin [cytoplasm] + YJR153W_M9_misf_G6 [cytoplasm]. YJR153W_M9_Survaliancecplx formation of misfoled protein_Yos9p_Hrd1p_Hrd3p, no gene assigned.
- YJR153W_M9_misf_G6 [cytoplasm] => 4 N-acetyl-alpha-D-glucosamine 1-phosphate [cytoplasm] + 14 D-mannose [endoplasmic reticulum] + YJR153W_misfolding [cytoplasm]. YJR153W M9 ERAD sec Dsk2p Rad23p Png1p Uba1p complex, no gene assigned.
- YJR153W_M8_COP_coated [endoplasmic reticulum] => YJR153W_M8_COP_coated [cytoplasm]. YJR153W_M8_COPII_common_ERGLA_Sec12p_Sar1p_Sec23p_Sec24p_Erv29p COPII formation, no gene assigned.
- H2O [cytoplasm] + GTP [cytoplasm] + YJR153W_M8_COP_coated [cytoplasm] => H+ [cytoplasm] + phosphate [cytoplasm] + GDP [cytoplasm] + YJR153W_M8 [Golgi]. YJR153W_M8_COPII_common_ERGLA_Ypt1p_Uso1p_bug1p_Bet3p_Bet5p_Trs20p_Trs23p_Trs31p_Trs33p COPII fusion, no gene assigned.
- H2O [cytoplasm] + GTP [cytoplasm] + YJR153W_M8_GNG_G4_mature [Golgi] => H+ [cytoplasm] + phosphate [cytoplasm] + GDP [cytoplasm] + YJR153W_M8_GNG_G4_mature [cell envelope]. YJR153W M8 GNG G4 mature HDSVI Arf1p Pep12p Swa2p Chc1p Clc1p Apl4p Apl2p Apm1p Aps1p, no gene assigned.
- H2O [cytoplasm] + GTP [cytoplasm] + YJR153W_M8_GNG_G4_mature [cell envelope] => H+ [cytoplasm] + phosphate [cytoplasm] + GDP [cytoplasm] + YJR153W_folding [extracellular]. YJR153W M8 GNG G4 mature HDSVII Vps1p Chc1p Clc1p, no gene assigned.
- YJR153W_folding [extracellular] => r_0365_complex [cytoplasm]. r_0365_complex_formation, no gene assigned.
- 14 H2O [cytoplasm] + 14 ATP [cytoplasm] + YJR158W_translocate_3 [cytoplasm] => 14 H+ [cytoplasm] + 14 phosphate [cytoplasm] + 14 ADP [cytoplasm] + YJR158W [endoplasmic reticulum]. YJR158W_Post_translation_PSTA_sec_BIP_NEFS_complex, no gene assigned.
- 8 Ubiquitin_for_Transfer [cytoplasm] + YJR158W_misf_G5 [endoplasmic reticulum] => 8 Ubiquitin [cytoplasm] + YJR158W_misf_G6 [cytoplasm]. YJR158W_Survaliancecplx formation of misfoled protein_Yos9p_Hrd1p_Hrd3p, no gene assigned.
- YJR158W_COP_coated [endoplasmic reticulum] => YJR158W_COP_coated [cytoplasm]. YJR158W_COPII_common_ERGLA_Sec12p_Sar1p_Sec23p_Sec24p_Erv29p COPII formation, no gene assigned.
- H2O [cytoplasm] + GTP [cytoplasm] + YJR158W_COP_coated [cytoplasm] => H+ [cytoplasm] + phosphate [cytoplasm] + GDP [cytoplasm] + YJR158W [Golgi]. YJR158W_COPII_common_ERGLA_Ypt1p_Uso1p_bug1p_Bet3p_Bet5p_Trs20p_Trs23p_Trs31p_Trs33p COPII fusion, no gene assigned.
- H2O [cytoplasm] + GTP [cytoplasm] + YJR158W_mature [Golgi] => H+ [cytoplasm] + phosphate [cytoplasm] + GDP [cytoplasm] + YJR158W_folding [cell envelope]. YJR158W mature LDSV Arf1p Sec3p Sec5p Sec6p Sec8p Sec10p Sec15p Exo70p Exo84p Sec4p Chc1p Clc1p, no gene assigned.
- YJR158W_folding [cell envelope] => r_1134_12_complex [cytoplasm]. r_1134_12_complex_formation, no gene assigned.
- YJR158W_folding [cell envelope] => r_1139_12_complex [cytoplasm]. r_1139_12_complex_formation, no gene assigned.
- YJR158W_folding [cell envelope] => r_1166_14_complex [cytoplasm]. r_1166_14_complex_formation, no gene assigned.
- YJR158W_folding [cell envelope] => r_1717_3_fwd_complex [cytoplasm]. r_1717_3_fwd_complex_formation, no gene assigned.
- YJR158W_folding [cell envelope] => r_1717_3_rvs_complex [cytoplasm]. r_1717_3_rvs_complex_formation, no gene assigned.
- YJR158W_folding [cell envelope] => r_1908_3_fwd_complex [cytoplasm]. r_1908_3_fwd_complex_formation, no gene assigned.
- YJR158W_folding [cell envelope] => r_1908_3_rvs_complex [cytoplasm]. r_1908_3_rvs_complex_formation, no gene assigned.
- YJR158W_folding [cell envelope] => r_1910_12_fwd_complex [cytoplasm]. r_1910_12_fwd_complex_formation, no gene assigned.
- YJR158W_folding [cell envelope] => r_1910_12_rvs_complex [cytoplasm]. r_1910_12_rvs_complex_formation, no gene assigned.
- YJR158W_folding [cell envelope] => r_4395_12_fwd_complex [cytoplasm]. r_4395_12_fwd_complex_formation, no gene assigned.
- YJR158W_folding [cell envelope] => r_4395_12_rvs_complex [cytoplasm]. r_4395_12_rvs_complex_formation, no gene assigned.
- 15 H2O [cytoplasm] + 15 ATP [cytoplasm] + YJR160C_translocate_3 [cytoplasm] => 15 H+ [cytoplasm] + 15 phosphate [cytoplasm] + 15 ADP [cytoplasm] + YJR160C [endoplasmic reticulum]. YJR160C_Post_translation_PSTA_sec_BIP_NEFS_complex, no gene assigned.
- 8 Ubiquitin_for_Transfer [cytoplasm] + YJR160C_misf_G5 [endoplasmic reticulum] => 8 Ubiquitin [cytoplasm] + YJR160C_misf_G6 [cytoplasm]. YJR160C_Survaliancecplx formation of misfoled protein_Yos9p_Hrd1p_Hrd3p, no gene assigned.
- YJR160C_COP_coated [endoplasmic reticulum] => YJR160C_COP_coated [cytoplasm]. YJR160C_COPII_common_ERGLA_Sec12p_Sar1p_Sec23p_Sec24p_Erv29p COPII formation, no gene assigned.
- H2O [cytoplasm] + GTP [cytoplasm] + YJR160C_COP_coated [cytoplasm] => H+ [cytoplasm] + phosphate [cytoplasm] + GDP [cytoplasm] + YJR160C [Golgi]. YJR160C_COPII_common_ERGLA_Ypt1p_Uso1p_bug1p_Bet3p_Bet5p_Trs20p_Trs23p_Trs31p_Trs33p COPII fusion, no gene assigned.
- H2O [cytoplasm] + GTP [cytoplasm] + YJR160C_mature [Golgi] => H+ [cytoplasm] + phosphate [cytoplasm] + GDP [cytoplasm] + YJR160C_folding [cell envelope]. YJR160C mature LDSV Arf1p Sec3p Sec5p Sec6p Sec8p Sec10p Sec15p Exo70p Exo84p Sec4p Chc1p Clc1p, no gene assigned.
- YJR160C_folding [cell envelope] => r_1166_15_complex [cytoplasm]. r_1166_15_complex_formation, no gene assigned.
- YJR160C_folding [cell envelope] => r_1227_4_complex [cytoplasm]. r_1227_4_complex_formation, no gene assigned.
- 10 H2O [cytoplasm] + 10 ATP [cytoplasm] + YKL004W_translocate_3 [cytoplasm] => 10 H+ [cytoplasm] + 10 phosphate [cytoplasm] + 10 ADP [cytoplasm] + YKL004W [endoplasmic reticulum]. YKL004W_Post_translation_PSTA_sec_BIP_NEFS_complex, no gene assigned.
- 8 Ubiquitin_for_Transfer [cytoplasm] + YKL004W_M9_misf_G5 [endoplasmic reticulum] => 8 Ubiquitin [cytoplasm] + YKL004W_M9_misf_G6 [cytoplasm]. YKL004W_M9_Survaliancecplx formation of misfoled protein_Yos9p_Hrd1p_Hrd3p, no gene assigned.
- YKL004W_M9_misf_G6 [cytoplasm] => 2 N-acetyl-alpha-D-glucosamine 1-phosphate [cytoplasm] + 7 D-mannose [endoplasmic reticulum] + YKL004W_misfolding [cytoplasm]. YKL004W M9 ERAD sec Dsk2p Rad23p Png1p Uba1p complex, no gene assigned.
- YKL004W_M8_COP_coated [endoplasmic reticulum] => YKL004W_M8_COP_coated [cytoplasm]. YKL004W_M8_COPII_common_ERGLA_Sec12p_Sar1p_Sec23p_Sec24p_Erv29p COPII formation, no gene assigned.
- H2O [cytoplasm] + GTP [cytoplasm] + YKL004W_M8_COP_coated [cytoplasm] => H+ [cytoplasm] + phosphate [cytoplasm] + GDP [cytoplasm] + YKL004W_M8 [Golgi]. YKL004W_M8_COPII_common_ERGLA_Ypt1p_Uso1p_bug1p_Bet3p_Bet5p_Trs20p_Trs23p_Trs31p_Trs33p COPII fusion, no gene assigned.
- 10 H2O [cytoplasm] + 10 ATP [cytoplasm] + YKL008C_translocate_3 [cytoplasm] => 10 H+ [cytoplasm] + 10 phosphate [cytoplasm] + 10 ADP [cytoplasm] + YKL008C [endoplasmic reticulum]. YKL008C_Post_translation_PSTA_sec_BIP_NEFS_complex, no gene assigned.
- 8 Ubiquitin_for_Transfer [cytoplasm] + YKL008C_M9_misf_G5 [endoplasmic reticulum] => 8 Ubiquitin [cytoplasm] + YKL008C_M9_misf_G6 [cytoplasm]. YKL008C M9 ERADM sec Sbh1p Sss1p Ssh1p Cdc48p Ubx2p Ufd1p Npl4p complex, no gene assigned.
- YKL008C_M9_misf_G6 [cytoplasm] => 2 N-acetyl-alpha-D-glucosamine 1-phosphate [cytoplasm] + 7 D-mannose [endoplasmic reticulum] + YKL008C_misfolding [cytoplasm]. YKL008C M9 ERAD sec Dsk2p Rad23p Png1p Uba1p complex, no gene assigned.
- YKL008C_M8_COP_coated [endoplasmic reticulum] => YKL008C_M8_COP_coated [cytoplasm]. YKL008C_M8_COPII_common_ERGLA_Sec12p_Sar1p_Sec23p_Sec24p_Erv29p COPII formation, no gene assigned.
- H2O [cytoplasm] + GTP [cytoplasm] + YKL008C_M8_COP_coated [cytoplasm] => H+ [cytoplasm] + phosphate [cytoplasm] + GDP [cytoplasm] + YKL008C_M8 [Golgi]. YKL008C_M8_COPII_common_ERGLA_Ypt1p_Uso1p_bug1p_Bet3p_Bet5p_Trs20p_Trs23p_Trs31p_Trs33p COPII fusion, no gene assigned.
- 2 H2O [cytoplasm] + 2 GTP [cytoplasm] + YKL008C_M8_GNG_G4_mature [Golgi] => 2 H+ [cytoplasm] + 2 phosphate [cytoplasm] + 2 GDP [cytoplasm] + YKL008C_M8_GNG_G4_mature_COPI_G1 [cytoplasm]. YKL008C M8 GNG G4 mature GLER COPI formation Arf1p Gea1p Gea2p Rer1p Erd2p Cop1p Sec26p Sec27p Sec21p Ret2p Sec28p Ret3p, no gene assigned.
- YKL008C_M8_GNG_G4_mature_COPI_G1 [cytoplasm] => YKL008C_mature [endoplasmic reticulum]. YKL008C M8 GNG G4 mature GLER COPI uncoating and fission Rer1p Ret2p Cop1p Sec27p Sec21p Bet1p, no gene assigned.
- YKL008C_mature [endoplasmic reticulum] => YKL008C_folding [endoplasmic reticulum membrane]. YKL008C_M8_GNG_G4_mature_GLER3_final demand, no gene assigned.
- YMR298W_folding [endoplasmic reticulum membrane] + YKL008C_folding [endoplasmic reticulum membrane] => r_0263_2_complex [cytoplasm]. r_0263_2_complex_formation, no gene assigned.
- YMR298W_folding [endoplasmic reticulum membrane] + YKL008C_folding [endoplasmic reticulum membrane] => r_0264_2_complex [cytoplasm]. r_0264_2_complex_formation, no gene assigned.
- YMR298W_folding [endoplasmic reticulum membrane] + YKL008C_folding [endoplasmic reticulum membrane] => r_0265_2_complex [cytoplasm]. r_0265_2_complex_formation, no gene assigned.
- YMR298W_folding [endoplasmic reticulum membrane] + YKL008C_folding [endoplasmic reticulum membrane] => r_0266_2_complex [cytoplasm]. r_0266_2_complex_formation, no gene assigned.
- YKL016C_peptide [cytoplasm] => YKL016C_peptide [mitochondrion]. Importing YKL016C into m, no gene assigned.
- YKL016C_subunit [mitochondrion] => YKL016C_subunit [cytoplasm]. export YKL016C subunit from m, no gene assigned.
- YKL026C_peptide [cytoplasm] => YKL026C_peptide [mitochondrion]. Importing YKL026C into m, no gene assigned.
- YKL026C_subunit [mitochondrion] => YKL026C_subunit [cytoplasm]. export YKL026C subunit from m, no gene assigned.
- YKL029C_peptide [cytoplasm] => YKL029C_peptide [mitochondrion]. Importing YKL029C into m, no gene assigned.
- YKL029C_subunit [mitochondrion] => YKL029C_subunit [cytoplasm]. export YKL029C subunit from m, no gene assigned.
- YKL055C_peptide [cytoplasm] => YKL055C_peptide [mitochondrion]. Importing YKL055C into m, no gene assigned.
- YKL055C_subunit [mitochondrion] => YKL055C_subunit [cytoplasm]. export YKL055C subunit from m, no gene assigned.
- 10 H2O [cytoplasm] + 10 ATP [cytoplasm] + YKL080W_translocate_3 [cytoplasm] => 10 H+ [cytoplasm] + 10 phosphate [cytoplasm] + 10 ADP [cytoplasm] + YKL080W [endoplasmic reticulum]. YKL080W_Post_translation_PSTA_sec_BIP_NEFS_complex, no gene assigned.
- 8 Ubiquitin_for_Transfer [cytoplasm] + YKL080W_misf_G5 [endoplasmic reticulum] => 8 Ubiquitin [cytoplasm] + YKL080W_misf_G6 [cytoplasm]. YKL080W_Survaliancecplx formation of misfoled protein_Yos9p_Hrd1p_Hrd3p, no gene assigned.
- YKL080W_COP_coated [endoplasmic reticulum] => YKL080W_COP_coated [cytoplasm]. YKL080W_COPII_common_ERGLA_Sec12p_Sar1p_Sec23p_Sec24p_Erv29p COPII formation, no gene assigned.
- H2O [cytoplasm] + GTP [cytoplasm] + YKL080W_COP_coated [cytoplasm] => H+ [cytoplasm] + phosphate [cytoplasm] + GDP [cytoplasm] + YKL080W [Golgi]. YKL080W_COPII_common_ERGLA_Ypt1p_Uso1p_bug1p_Bet3p_Bet5p_Trs20p_Trs23p_Trs31p_Trs33p COPII fusion, no gene assigned.
- 4 H2O [cytoplasm] + 4 GTP [cytoplasm] + YKL080W_mature [Golgi] => 4 H+ [cytoplasm] + 4 phosphate [cytoplasm] + 4 GDP [cytoplasm] + YKL080W_folding [vacuolar membrane]. YKL080W_mature_Direct vacuol transit pathway_Apl6p_Aps3p_Apm3p_Apl5p_Vam3p_Clc1p_Chc1p_Arf1p_Swa2p_Vps1p, no gene assigned.
- YKL085W_peptide [cytoplasm] => YKL085W_peptide [mitochondrion]. Importing YKL085W into m, no gene assigned.
- YKL085W_subunit [mitochondrion] => YKL085W_subunit [cytoplasm]. export YKL085W subunit from m, no gene assigned.
- YKL087C_peptide [cytoplasm] => YKL087C_peptide [mitochondrion]. Importing YKL087C into m, no gene assigned.
- YKL087C_subunit [mitochondrion] => YKL087C_subunit [cytoplasm]. export YKL087C subunit from m, no gene assigned.
- 8 H2O [cytoplasm] + 8 ATP [cytoplasm] + YKL094W_translocate_3 [cytoplasm] => 8 H+ [cytoplasm] + 8 phosphate [cytoplasm] + 8 ADP [cytoplasm] + YKL094W [endoplasmic reticulum]. YKL094W_Post_translation_PSTA_sec_BIP_NEFS_complex, no gene assigned.
- 8 Ubiquitin_for_Transfer [cytoplasm] + YKL094W_misf_G5 [endoplasmic reticulum] => 8 Ubiquitin [cytoplasm] + YKL094W_misf_G6 [cytoplasm]. YKL094W_Survaliancecplx formation of misfoled protein_Yos9p_Hrd1p_Hrd3p, no gene assigned.
- YKL094W_COP_coated [endoplasmic reticulum] => YKL094W_COP_coated [cytoplasm]. YKL094W_COPII_common_ERGLA_Sec12p_Sar1p_Sec23p_Sec24p_Erv29p COPII formation, no gene assigned.
- H2O [cytoplasm] + GTP [cytoplasm] + YKL094W_COP_coated [cytoplasm] => H+ [cytoplasm] + phosphate [cytoplasm] + GDP [cytoplasm] + YKL094W [Golgi]. YKL094W_COPII_common_ERGLA_Ypt1p_Uso1p_bug1p_Bet3p_Bet5p_Trs20p_Trs23p_Trs31p_Trs33p COPII fusion, no gene assigned.
- 2 H2O [cytoplasm] + 2 GTP [cytoplasm] + YKL094W_mature [Golgi] => 2 H+ [cytoplasm] + 2 phosphate [cytoplasm] + 2 GDP [cytoplasm] + YKL094W_mature_COPI_G1 [cytoplasm]. YKL094W mature GLER COPI formation Arf1p Gea1p Gea2p Rer1p Erd2p Cop1p Sec26p Sec27p Sec21p Ret2p Sec28p Ret3p, no gene assigned.
- YKL094W_mature_COPI_G1 [cytoplasm] => YKL094W_mature [endoplasmic reticulum]. YKL094W mature GLER COPI uncoating and fission Rer1p Ret2p Cop1p Sec27p Sec21p Bet1p, no gene assigned.
- 13 H2O [cytoplasm] + 13 ATP [cytoplasm] + YKL103C_translocate_3 [cytoplasm] => 13 H+ [cytoplasm] + 13 phosphate [cytoplasm] + 13 ADP [cytoplasm] + YKL103C [endoplasmic reticulum]. YKL103C_Post_translation_PSTA_sec_BIP_NEFS_complex, no gene assigned.
- 8 Ubiquitin_for_Transfer [cytoplasm] + YKL103C_M9_misf_G5 [endoplasmic reticulum] => 8 Ubiquitin [cytoplasm] + YKL103C_M9_misf_G6 [cytoplasm]. YKL103C_M9_Survaliancecplx formation of misfoled protein_Yos9p_Hrd1p_Hrd3p, no gene assigned.
- YKL103C_M9_misf_G6 [cytoplasm] => 6 N-acetyl-alpha-D-glucosamine 1-phosphate [cytoplasm] + 21 D-mannose [endoplasmic reticulum] + YKL103C_misfolding [cytoplasm]. YKL103C M9 ERAD sec Dsk2p Rad23p Png1p Uba1p complex, no gene assigned.
- YKL103C_M8_COP_coated [endoplasmic reticulum] => YKL103C_M8_COP_coated [cytoplasm]. YKL103C_M8_COPII_common_ERGLA_Sec12p_Sar1p_Sec23p_Sec24p_Erv29p COPII formation, no gene assigned.
- H2O [cytoplasm] + GTP [cytoplasm] + YKL103C_M8_COP_coated [cytoplasm] => H+ [cytoplasm] + phosphate [cytoplasm] + GDP [cytoplasm] + YKL103C_M8 [Golgi]. YKL103C_M8_COPII_common_ERGLA_Ypt1p_Uso1p_bug1p_Bet3p_Bet5p_Trs20p_Trs23p_Trs31p_Trs33p COPII fusion, no gene assigned.
- 4 H2O [cytoplasm] + 4 GTP [cytoplasm] + YKL103C_M8_GNG_G4_mature [Golgi] => 4 H+ [cytoplasm] + 4 phosphate [cytoplasm] + 4 GDP [cytoplasm] + YKL103C_M8_GNG_G4_mature_CPY_G1 [vacuole]. YKL103C M8 GNG G4 mature CPYI Gga1p Gga2p Arf1p Apl4p Apl2p Apm1p Aps1p Chc1p Clc1p Pep12p Vps45p Vps5p Swa2p, no gene assigned.
- H2O [cytoplasm] + ATP [cytoplasm] + YKL103C_M8_GNG_G4_mature_CPY_G1 [vacuole] => H+ [cytoplasm] + phosphate [cytoplasm] + ADP [cytoplasm] + YKL103C_folding [vacuole]. YKL103C M8 GNG G4 mature CPYII Vps4p Vps27p Apl6p Aps3p Apm3p Apl5p Vam3p, no gene assigned.
- 12 YKL103C_folding [vacuole] => r_4203_fwd_complex [cytoplasm]. r_4203_fwd_complex_formation, no gene assigned.
- 12 YKL103C_folding [vacuole] => r_4203_rvs_complex [cytoplasm]. r_4203_rvs_complex_formation, no gene assigned.
- 12 YKL103C_folding [vacuole] => r_4204_fwd_complex [cytoplasm]. r_4204_fwd_complex_formation, no gene assigned.
- 12 YKL103C_folding [vacuole] => r_4204_rvs_complex [cytoplasm]. r_4204_rvs_complex_formation, no gene assigned.
- YKL106W_peptide [cytoplasm] => YKL106W_peptide [mitochondrion]. Importing YKL106W into m, no gene assigned.
- YKL106W_subunit [mitochondrion] => YKL106W_subunit [cytoplasm]. export YKL106W subunit from m, no gene assigned.
- YKL120W_peptide [cytoplasm] => YKL120W_peptide [mitochondrion]. Importing YKL120W into m, no gene assigned.
- YKL120W_subunit [mitochondrion] => YKL120W_subunit [cytoplasm]. export YKL120W subunit from m, no gene assigned.
- YKL132C_peptide [cytoplasm] => YKL132C_peptide [mitochondrion]. Importing YKL132C into m, no gene assigned.
- YKL132C_subunit [mitochondrion] => YKL132C_subunit [cytoplasm]. export YKL132C subunit from m, no gene assigned.
- YKL141W_peptide [cytoplasm] => YKL141W_peptide [mitochondrion]. Importing YKL141W into m, no gene assigned.
- YKL141W_subunit [mitochondrion] => YKL141W_subunit [cytoplasm]. export YKL141W subunit from m, no gene assigned.
- 17 H2O [cytoplasm] + 17 ATP [cytoplasm] + YKL146W_translocate_3 [cytoplasm] => 17 H+ [cytoplasm] + 17 phosphate [cytoplasm] + 17 ADP [cytoplasm] + YKL146W [endoplasmic reticulum]. YKL146W_Post_translation_PSTA_sec_BIP_NEFS_complex, no gene assigned.
- 8 Ubiquitin_for_Transfer [cytoplasm] + YKL146W_misf_G5 [endoplasmic reticulum] => 8 Ubiquitin [cytoplasm] + YKL146W_misf_G6 [cytoplasm]. YKL146W_Survaliancecplx formation of misfoled protein_Yos9p_Hrd1p_Hrd3p, no gene assigned.
- YKL146W_COP_coated [endoplasmic reticulum] => YKL146W_COP_coated [cytoplasm]. YKL146W_COPII_common_ERGLA_Sec12p_Sar1p_Sec23p_Sec24p_Erv29p COPII formation, no gene assigned.
- H2O [cytoplasm] + GTP [cytoplasm] + YKL146W_COP_coated [cytoplasm] => H+ [cytoplasm] + phosphate [cytoplasm] + GDP [cytoplasm] + YKL146W [Golgi]. YKL146W_COPII_common_ERGLA_Ypt1p_Uso1p_bug1p_Bet3p_Bet5p_Trs20p_Trs23p_Trs31p_Trs33p COPII fusion, no gene assigned.
- 4 H2O [cytoplasm] + 4 GTP [cytoplasm] + YKL146W_mature [Golgi] => 4 H+ [cytoplasm] + 4 phosphate [cytoplasm] + 4 GDP [cytoplasm] + YKL146W_folding [vacuolar membrane]. YKL146W_mature_Direct vacuol transit pathway_Apl6p_Aps3p_Apm3p_Apl5p_Vam3p_Clc1p_Chc1p_Arf1p_Swa2p_Vps1p, no gene assigned.
- YKL146W_folding [vacuolar membrane] => r_1188_1_complex [cytoplasm]. r_1188_1_complex_formation, no gene assigned.
- YKL146W_folding [vacuolar membrane] => r_1198_1_complex [cytoplasm]. r_1198_1_complex_formation, no gene assigned.
- YKL146W_folding [vacuolar membrane] => r_1204_1_complex [cytoplasm]. r_1204_1_complex_formation, no gene assigned.
- YKL146W_folding [vacuolar membrane] => r_1210_1_complex [cytoplasm]. r_1210_1_complex_formation, no gene assigned.
- YKL146W_folding [vacuolar membrane] => r_1222_1_complex [cytoplasm]. r_1222_1_complex_formation, no gene assigned.
- YKL148C_peptide [cytoplasm] => YKL148C_peptide [mitochondrion]. Importing YKL148C into m, no gene assigned.

Subsystem: Transport